A KEGG organism pathway
Organism: Photorhabdus akhurstii (Prokaryotes > Bacteria > Enterobacteria > Photorhabdus) (part 5 of 9)
Projected from a reference pathway through KEGG orthologs, so not all of it need apply to this organism.

Reaction sequence 59
(2) dTDP-glucose <=> dTDP-4-oxo-6-deoxy-D-glucose. Reaction R06513 (B0X70_23545, B0X70_24615), as in step 2 of reaction sequence 57.
(3) dTDP-4-oxo-6-deoxy-D-glucose <=> dTDP-4-amino-4,6-dideoxy-D-galactose. dTDP-4-amino-4,6-dideoxy-D-galactose + 2-Oxoglutarate <=> dTDP-4-oxo-6-deoxy-D-glucose + L-Glutamate (R04438, EC 2.6.1.59). Catalysed by dTDP-4-amino-4,6-dideoxygalactose transaminase: B0X70_23530.
(4) dTDP-4-amino-4,6-dideoxy-D-galactose <=> dTDP-4-acetamido-4,6-dideoxy-alpha-D-galactose. Acetyl-CoA + dTDP-4-amino-4,6-dideoxy-D-galactose <=> CoA + dTDP-4-acetamido-4,6-dideoxy-alpha-D-galactose (R10142, EC 2.3.1.210). Catalysed by dTDP-4-amino-4,6-dideoxy-D-galactose acyltransferase: B0X70_23535.

Reaction sequence 60
(1) 3-Phospho-D-glycerate <=> 3-Phosphonooxypyruvate. 3-Phospho-D-glycerate + NAD+ <=> 3-Phosphonooxypyruvate + NADH + H+ (R01513, EC 1.1.1.95). Catalysed by D-3-phosphoglycerate dehydrogenase / 2-oxoglutarate reductase: B0X70_18190.
(2) 3-Phosphonooxypyruvate <=> O-Phospho-L-serine. O-Phospho-L-serine + 2-Oxoglutarate <=> 3-Phosphonooxypyruvate + L-Glutamate (R04173, EC 2.6.1.52). Catalysed by phosphoserine aminotransferase: B0X70_08425.
(3) O-Phospho-L-serine <=> L-Serine. O-Phospho-L-serine + H2O <=> L-Serine + Orthophosphate (R00582, EC 3.1.3.3). Catalysed by phosphoserine phosphatase: B0X70_03280, B0X70_16515.

Reaction sequence 61
(1) Chorismate <=> Prephenate (R01715, EC 5.4.99.5). Catalysed by chorismate mutase: B0X70_03395; chorismate mutase / prephenate dehydratase: B0X70_06425; chorismate mutase / prephenate dehydrogenase: tyrA (B0X70_06415).
(2) Prephenate <=> Phenylpyruvate. Prephenate <=> Phenylpyruvate + H2O + CO2 (R01373, EC 4.2.1.51). Catalysed by chorismate mutase / prephenate dehydratase: B0X70_06425.
(3) Phenylpyruvate <=> L-Phenylalanine. L-Phenylalanine + 2-Oxoglutarate <=> Phenylpyruvate + L-Glutamate (R00694, EC 2.6.1.1, 2.6.1.57, 2.6.1.9). Catalysed by aspartate aminotransferase: B0X70_08965; histidinol-phosphate aminotransferase: B0X70_07415, B0X70_08160; aromatic-amino-acid transaminase: B0X70_02605.

Reaction sequence 62
(1) Chorismate <=> Prephenate. Reaction R01715 (B0X70_03395, B0X70_06425, tyrA), as in step 1 of reaction sequence 61.
(2) Prephenate <=> 3-(4-Hydroxyphenyl)pyruvate. Prephenate + NAD+ <=> 3-(4-Hydroxyphenyl)pyruvate + CO2 + NADH + H+ (R01728, EC 1.3.1.12). Catalysed by chorismate mutase / prephenate dehydrogenase: tyrA.
(3) 3-(4-Hydroxyphenyl)pyruvate <=> L-Tyrosine. L-Tyrosine + 2-Oxoglutarate <=> 3-(4-Hydroxyphenyl)pyruvate + L-Glutamate (R00734, EC 2.6.1.1, 2.6.1.57, 2.6.1.9). Catalysed by aspartate aminotransferase: B0X70_08965; histidinol-phosphate aminotransferase: B0X70_07415, B0X70_08160; aromatic-amino-acid transaminase: B0X70_02605.

Reaction sequence 63
(1) Dimethylallyl diphosphate + Isopentenyl diphosphate <=> Geranyl diphosphate. Dimethylallyl diphosphate + Isopentenyl diphosphate <=> Diphosphate + Geranyl diphosphate (R01658, EC 2.5.1.1). Catalysed by farnesyl diphosphate synthase: B0X70_19355; geranylgeranyl diphosphate synthase, type II: B0X70_02690.
(2) Geranyl diphosphate + Isopentenyl diphosphate <=> trans,trans-Farnesyl diphosphate. Geranyl diphosphate + Isopentenyl diphosphate <=> Diphosphate + trans,trans-Farnesyl diphosphate (R02003, EC 2.5.1.10). Catalysed by farnesyl diphosphate synthase: B0X70_19355; geranylgeranyl diphosphate synthase, type II: B0X70_02690.
(3) trans,trans-Farnesyl diphosphate + Isopentenyl diphosphate <=> Geranylgeranyl diphosphate. trans,trans-Farnesyl diphosphate + Isopentenyl diphosphate <=> Diphosphate + Geranylgeranyl diphosphate (R02061, EC 2.5.1.29). Catalysed by geranylgeranyl diphosphate synthase, type II: B0X70_02690.

Reaction sequence 64
(1) L-Glutamate <=> L-Glutamyl 5-phosphate. ATP + L-Glutamate <=> ADP + L-Glutamyl 5-phosphate (R00239, EC 2.7.2.11). Catalysed by glutamate 5-kinase: B0X70_06290.
(2) L-Glutamyl 5-phosphate <=> L-Glutamate 5-semialdehyde. L-Glutamate 5-semialdehyde + Orthophosphate + NADP+ <=> L-Glutamyl 5-phosphate + NADPH + H+ (R03313, EC 1.2.1.41). Catalysed by glutamate-5-semialdehyde dehydrogenase: B0X70_06295.
(3) L-Glutamate 5-semialdehyde <=> (S)-1-Pyrroline-5-carboxylate. L-Glutamate 5-semialdehyde <=> (S)-1-Pyrroline-5-carboxylate + H2O (R03314). Non-enzymatic.
(4) (S)-1-Pyrroline-5-carboxylate <=> L-Proline. L-Proline + NADP+ <=> (S)-1-Pyrroline-5-carboxylate + NADPH + H+ (R01251, EC 1.5.1.2). Catalysed by pyrroline-5-carboxylate reductase: B0X70_05945.

Reaction sequence 65
(1) alpha-D-Glucose <=> alpha-D-Glucose 6-phosphate. Reaction R01786 (B0X70_07215), as in step 1 of reaction sequence 9.
(2) alpha-D-Glucose 6-phosphate <=> D-Glucose 1-phosphate. D-Glucose 1-phosphate <=> alpha-D-Glucose 6-phosphate (R00959, EC 5.4.2.2). Catalysed by phosphoglucomutase: B0X70_07225.
(3) D-Glucose 1-phosphate <=> UDP-glucose. UTP + D-Glucose 1-phosphate <=> Diphosphate + UDP-glucose (R00289, EC 2.7.7.9). Catalysed by UTP--glucose-1-phosphate uridylyltransferase: B0X70_12650.

Reaction sequence 66
(1) Phosphatidate <=> CDP-diacylglycerol. CTP + Phosphatidate <=> Diphosphate + CDP-diacylglycerol (R01799, EC 2.7.7.41). Catalysed by phosphatidate cytidylyltransferase: B0X70_03875, B0X70_24225.
(2) CDP-diacylglycerol <=> Phosphatidylserine. CDP-diacylglycerol + L-Serine <=> CMP + Phosphatidylserine (R01800, EC 2.7.8.8). Catalysed by CDP-diacylglycerol---serine O-phosphatidyltransferase: pssA (B0X70_06480); CDP-diacylglycerol---serine O-phosphatidyltransferase: B0X70_22725.
(3) Phosphatidylserine <=> Phosphatidylethanolamine. Phosphatidylserine <=> Phosphatidylethanolamine + CO2 (R02055, EC 4.1.1.65). Catalysed by phosphatidylserine decarboxylase: B0X70_23165.

Reaction sequence 67
(1) L-Serine + L-Homocysteine <=> L-Cystathionine. L-Serine + L-Homocysteine <=> L-Cystathionine + H2O (R01290, EC 4.2.1.22). Catalysed by cystathionine beta-synthase: B0X70_03150.
(2) L-Cystathionine <=> L-Cysteine. L-Cystathionine + H2O <=> L-Cysteine + Ammonia + 2-Oxobutanoate (R01001, EC 4.4.1.1). Catalysed by cystathionine gamma-lyase: B0X70_03145.

Reaction sequence 68
(1) L-Glutamate <=> gamma-L-Glutamyl-L-cysteine. ATP + L-Glutamate + L-Cysteine <=> ADP + Orthophosphate + gamma-L-Glutamyl-L-cysteine (R00894, EC 6.3.2.2). Catalysed by glutamate---cysteine ligase: B0X70_06360.
(2) gamma-L-Glutamyl-L-cysteine <=> Glutathione. ATP + gamma-L-Glutamyl-L-cysteine + Glycine <=> ADP + Orthophosphate + Glutathione (R00497, EC 6.3.2.3). Catalysed by glutathione synthase: B0X70_05970.

Reaction sequence 69
(1) Acetyl-CoA <=> Acetyl phosphate. Acetyl-CoA + Orthophosphate <=> CoA + Acetyl phosphate (R00230, EC 2.3.1.8). Catalysed by phosphate acetyltransferase: B0X70_15875.
(2) Acetyl phosphate <=> Acetate. ATP + Acetate <=> ADP + Acetyl phosphate (R00315, EC 2.7.2.1). Catalysed by acetate kinase: B0X70_15870.

Reaction sequence 70
(1) Starch <=> D-Glucose 1-phosphate. Starch + Orthophosphate <=> Amylose + D-Glucose 1-phosphate (R02111, EC 2.4.1.1). Catalysed by glycogen phosphorylase: B0X70_02235; 4-alpha-glucanotransferase: B0X70_02230; pullulanase: B0X70_00500.
(2) D-Glucose 1-phosphate <=> D-Glucose 6-phosphate (R08639, EC 5.4.2.2). Catalysed by phosphoglucomutase: B0X70_07225.

Reaction sequence 71
(1) L-Proline <=> (S)-1-Pyrroline-5-carboxylate. L-Proline + Quinone <=> (S)-1-Pyrroline-5-carboxylate + Hydroquinone (R01253, EC 1.5.5.2). Catalysed by RHH-type transcriptional regulator, proline utilization regulon repressor / proline dehydrogenase / delta 1-pyrroline-5-carboxylate dehydrogenase: putA (B0X70_10080).
(2) (S)-1-Pyrroline-5-carboxylate <=> L-Glutamate 5-semialdehyde. L-Glutamate 5-semialdehyde <=> (S)-1-Pyrroline-5-carboxylate + H2O (R03314). Non-enzymatic.
(3) L-Glutamate 5-semialdehyde <=> L-Glutamate. L-Glutamate 5-semialdehyde + NADP+ + H2O <=> L-Glutamate + NADPH + H+ (R13148, EC 1.2.1.88). Catalysed by RHH-type transcriptional regulator, proline utilization regulon repressor / proline dehydrogenase / delta 1-pyrroline-5-carboxylate dehydrogenase: putA.

Reaction sequence 72
(1) UDP-N-acetyl-alpha-D-glucosamine <=> UDP-N-acetyl-D-mannosamine (R00420, EC 5.1.3.14). Catalysed by UDP-N-acetylglucosamine 2-epimerase (non-hydrolysing): B0X70_23555.
(2) UDP-N-acetyl-D-mannosamine <=> UDP-N-acetyl-D-mannosaminouronate. UDP-N-acetyl-D-mannosamine + 2 NAD+ + H2O <=> UDP-N-acetyl-D-mannosaminouronate + 2 NADH + 2 H+ (R03317, EC 1.1.1.336). Catalysed by UDP-N-acetyl-D-mannosaminuronic acid dehydrogenase: B0X70_23550.

Reaction sequence 73 (genes listed for only part of it)
(1) Uroporphyrinogen III <=> Precorrin 2. 2 S-Adenosyl-L-methionine + Uroporphyrinogen III <=> 2 S-Adenosyl-L-homocysteine + Precorrin 2 (R03194, EC 2.1.1.107). Catalysed by uroporphyrin-III C-methyltransferase: B0X70_15195; uroporphyrin-III C-methyltransferase: B0X70_23470.
(2) Precorrin 2 <=> Sirohydrochlorin. Reaction R03947. No gene is listed for this step.
(3) Sirohydrochlorin <=> Cobalt-sirohydrochlorin. Sirohydrochlorin + Cobalt ion <=> Cobalt-sirohydrochlorin + 2 H+ (R05807, EC 4.99.1.3). Catalysed by sirohydrochlorin cobaltochelatase: B0X70_15310.
(4) Cobalt-sirohydrochlorin <=> Cobalt-factor III. Cobalt-sirohydrochlorin + S-Adenosyl-L-methionine <=> Cobalt-factor III + S-Adenosyl-L-homocysteine (R05808, EC 2.1.1.151). Catalysed by precorrin-2/cobalt-factor-2 C20-methyltransferase: B0X70_15305.
(5) Cobalt-factor III <=> Cobalt-precorrin 4. S-Adenosyl-L-methionine + Cobalt-factor III + Reduced acceptor <=> S-Adenosyl-L-homocysteine + Cobalt-precorrin 4 + Acceptor (R11580, EC 2.1.1.272). Catalysed by precorrin-3B C17-methyltransferase / cobalt-factor III methyltransferase: B0X70_15320.
(6) Cobalt-precorrin 4 <=> Cobalt-precorrin 5A. Cobalt-precorrin 4 + S-Adenosyl-L-methionine <=> Cobalt-precorrin 5A + S-Adenosyl-L-homocysteine (R05810, EC 2.1.1.271). Catalysed by precorrin-4/cobalt-precorrin-4 C11-methyltransferase: B0X70_15330.
(7) Cobalt-precorrin 5A <=> Cobalt-precorrin 5B. Cobalt-precorrin 5A + H2O <=> Cobalt-precorrin 5B + Acetaldehyde (R07772, EC 3.7.1.12). Catalysed by cobalt-precorrin 5A hydrolase: B0X70_15325.
(8) Cobalt-precorrin 5B <=> Cobalt-precorrin 6. Cobalt-precorrin 5B + S-Adenosyl-L-methionine <=> Cobalt-precorrin 6 + S-Adenosyl-L-homocysteine (R07773, EC 2.1.1.195). Catalysed by cobalt-precorrin-5B (C1)-methyltransferase: cbiD (B0X70_15345).
(9) Cobalt-precorrin 6 <=> Cobalt-dihydro-precorrin 6. Cobalt-precorrin 6 + NADH + H+ <=> Cobalt-dihydro-precorrin 6 + NAD+ (R05812, EC 1.3.1.106). Catalysed by precorrin-6A/cobalt-precorrin-6A reductase: B0X70_15315.
(10) Cobalt-dihydro-precorrin 6 <=> Cobalt-precorrin 7. Cobalt-dihydro-precorrin 6 + S-Adenosyl-L-methionine <=> Cobalt-precorrin 7 + S-Adenosyl-L-homocysteine + CO2 (R07774, EC 2.1.1.196). Catalysed by cobalt-precorrin-6B (C15)-methyltransferase: B0X70_15335.
(11) Cobalt-precorrin 7 <=> Cobalt-precorrin 8. Cobalt-precorrin 7 + S-Adenosyl-L-methionine <=> Cobalt-precorrin 8 + S-Adenosyl-L-homocysteine (R07775, EC 2.1.1.289). Catalysed by cobalt-precorrin-7 (C5)-methyltransferase: B0X70_15340.
(12) Cobalt-precorrin 8 <=> Cobyrinate (R05814, EC 5.4.99.60). Catalysed by precorrin-8X/cobalt-precorrin-8 methylmutase: cbiC (B0X70_15350).
(13) Cobyrinate <=> Cob(II)yrinate a,c diamide. Cobyrinate + 2 L-Glutamine + 2 ATP + 2 H2O <=> Cob(II)yrinate a,c diamide + 2 L-Glutamate + 2 ADP + 2 Orthophosphate (R05815, EC 6.3.5.11). Catalysed by cobyrinic acid a,c-diamide synthase: B0X70_15360.

Reaction sequence 74 (genes listed for only part of it)
(1) CO2 + D-Ribulose 1,5-bisphosphate <=> 3-Phospho-D-glycerate. Reaction R00024. No gene is listed for this step.
(2) 3-Phospho-D-glycerate <=> 3-Phospho-D-glyceroyl phosphate. Reaction R01512 (B0X70_05120), as in step 7 of reaction sequence 9.
(3) 3-Phospho-D-glyceroyl phosphate <=> D-Glyceraldehyde 3-phosphate. Reaction R01061 (B0X70_12980), as in step 6 of reaction sequence 9.
(4) D-Glyceraldehyde 3-phosphate <=> Glycerone phosphate. Reaction R01015 (B0X70_24205), as in step 5 of reaction sequence 9.
(5) D-Glyceraldehyde 3-phosphate + Glycerone phosphate <=> D-Fructose 1,6-bisphosphate. Reaction R01068 (B0X70_05125, B0X70_14180, B0X70_03095), as in step 4 of reaction sequence 9.
(6) D-Fructose 1,6-bisphosphate <=> D-Fructose 6-phosphate. Reaction R00762 (B0X70_22915), as in step 8 of reaction sequence 21.
(7) D-Fructose 6-phosphate + D-Glyceraldehyde 3-phosphate <=> D-Erythrose 4-phosphate + D-Xylulose 5-phosphate. Reaction R01067 (B0X70_05100), as in step 1 of reaction sequence 51.
(8) D-Erythrose 4-phosphate + Glycerone phosphate <=> Sedoheptulose 1,7-bisphosphate. Sedoheptulose 1,7-bisphosphate <=> Glycerone phosphate + D-Erythrose 4-phosphate (R01829, EC 4.1.2.13). Catalysed by fructose-bisphosphate aldolase, class II: B0X70_05125; fructose-bisphosphate aldolase, class I: B0X70_14180.
(9) From the product of step 7: D-Erythrose 4-phosphate + D-Fructose 6-phosphate <=> Sedoheptulose 7-phosphate + D-Glyceraldehyde 3-phosphate. Reaction R08575 (B0X70_03370), as in step 2 of reaction sequence 51.
(10) From the product of step 8: Sedoheptulose 1,7-bisphosphate <=> Sedoheptulose 7-phosphate. Reaction R01845. No gene is listed for this step.
(11) Sedoheptulose 7-phosphate + D-Glyceraldehyde 3-phosphate <=> D-Ribose 5-phosphate + D-Xylulose 5-phosphate. Reaction R01641 (B0X70_05100), as in step 3 of reaction sequence 51.
(12) D-Ribose 5-phosphate <=> D-Ribulose 5-phosphate. Reaction R01056. No gene is listed for this step.
(13) From the product of step 11: D-Xylulose 5-phosphate <=> D-Ribulose 5-phosphate. Reaction R01529 (B0X70_00400), as in step 4 of reaction sequence 51.
(14) D-Ribulose 5-phosphate <=> D-Ribulose 1,5-bisphosphate. ATP + D-Ribulose 5-phosphate <=> ADP + D-Ribulose 1,5-bisphosphate (R01523, EC 2.7.1.19). Catalysed by phosphoribulokinase: B0X70_01880.

Reaction sequence 75 (genes listed for only part of it)
(1) Uroporphyrinogen III <=> Precorrin 2. Reaction R03194 (B0X70_15195, B0X70_23470), as in step 1 of reaction sequence 73.
(2) Precorrin 2 <=> Precorrin 3A. S-Adenosyl-L-methionine + Precorrin 2 <=> S-Adenosyl-L-homocysteine + Precorrin 3A + H+ (R03948, EC 2.1.1.130). Catalysed by precorrin-2/cobalt-factor-2 C20-methyltransferase: B0X70_15305.
(3) Precorrin 3A <=> Precorrin 3B. Reaction R05217. No gene is listed for this step.
(4) Precorrin 3B <=> Precorrin 4. S-Adenosyl-L-methionine + Precorrin 3B <=> S-Adenosyl-L-homocysteine + Precorrin 4 (R05180, EC 2.1.1.131). Catalysed by precorrin-3B C17-methyltransferase / cobalt-factor III methyltransferase: B0X70_15320.
(5) Precorrin 4 <=> Precorrin 5. S-Adenosyl-L-methionine + Precorrin 4 <=> S-Adenosyl-L-homocysteine + Precorrin 5 (R05181, EC 2.1.1.133). Catalysed by precorrin-4/cobalt-precorrin-4 C11-methyltransferase: B0X70_15330.
(6) Precorrin 5 <=> Precorrin 6X. Reaction R05219. No gene is listed for this step.
(7) Precorrin 6X <=> Precorrin 6Y. Precorrin 6Y + NADP+ <=> Precorrin 6X + NADPH + H+ (R05150, EC 1.3.1.54). Catalysed by precorrin-6A/cobalt-precorrin-6A reductase: B0X70_15315.
(8) Precorrin 6Y <=> Precorrin 8X. Reaction R05149. No gene is listed for this step.
(9) Precorrin 8X <=> Hydrogenobyrinate (R05177, EC 5.4.99.61). Catalysed by precorrin-8X/cobalt-precorrin-8 methylmutase: cbiC.
(10) Hydrogenobyrinate <=> Hydrogenobyrinate a,c diamide. Hydrogenobyrinate + 2 L-Glutamine + 2 ATP + 2 H2O <=> Hydrogenobyrinate a,c diamide + 2 Orthophosphate + 2 L-Glutamate + 2 ADP (R05224, EC 6.3.5.9). Catalysed by cobyrinic acid a,c-diamide synthase: B0X70_15360.
(11) Hydrogenobyrinate a,c diamide <=> Cob(II)yrinate a,c diamide. Reaction R05227. No gene is listed for this step.

Reaction sequence 76
(1) D-Glucose 1-phosphate <=> CDP-glucose. CTP + D-Glucose 1-phosphate <=> Diphosphate + CDP-glucose (R00956, EC 2.7.7.33). Catalysed by glucose-1-phosphate cytidylyltransferase: B0X70_24640.
(2) CDP-glucose <=> CDP-4-dehydro-6-deoxy-D-glucose. CDP-glucose <=> CDP-4-dehydro-6-deoxy-D-glucose + H2O (R02426, EC 4.2.1.45). Catalysed by CDP-glucose 4,6-dehydratase: B0X70_24645.
(3) CDP-4-dehydro-6-deoxy-D-glucose <=> CDP-4-dehydro-3,6-dideoxy-D-glucose. CDP-4-dehydro-3,6-dideoxy-D-glucose + NAD+ + H2O <=> CDP-4-dehydro-6-deoxy-D-glucose + NADH + H+ (R03391, EC 1.17.1.1). Catalysed by CDP-4-dehydro-6-deoxyglucose reductase, E3: B0X70_24635. Alternatively: CDP-4-dehydro-3,6-dideoxy-D-glucose + NADP+ + H2O <=> CDP-4-dehydro-6-deoxy-D-glucose + NADPH + H+ (R03392, EC 1.17.1.1). Catalysed by CDP-4-dehydro-6-deoxyglucose reductase, E3: B0X70_24635.
(4) CDP-4-dehydro-3,6-dideoxy-D-glucose <=> CDP-abequose. CDP-4-dehydro-3,6-dideoxy-D-glucose + NADPH + H+ <=> CDP-abequose + NADP+ (R08711, EC 1.1.1.341). Catalysed by CDP-abequose synthase: B0X70_24655.

Reaction sequence 77 (genes listed for only part of it)
(1) L-Methionine <=> S-Adenosyl-L-methionine. Orthophosphate + Diphosphate + S-Adenosyl-L-methionine <=> ATP + L-Methionine + H2O (R00177, EC 2.5.1.6). Catalysed by S-adenosylmethionine synthetase: B0X70_18555.
(2) S-Adenosyl-L-methionine <=> S-Adenosyl-L-homocysteine. Reaction R10404. No gene is listed for this step.
(3) S-Adenosyl-L-homocysteine <=> S-Ribosyl-L-homocysteine. S-Adenosyl-L-homocysteine + H2O <=> S-Ribosyl-L-homocysteine + Adenine (R00194, EC 3.2.2.9). Catalysed by adenosylhomocysteine nucleosidase: B0X70_04880.
(4) S-Ribosyl-L-homocysteine <=> L-Homocysteine. S-Ribosyl-L-homocysteine <=> (S)-4,5-Dihydroxypentane-2,3-dione + L-Homocysteine (R01291, EC 4.4.1.21). Catalysed by S-ribosylhomocysteine lyase: B0X70_06365.
(5) L-Homocysteine <=> L-Cystathionine. Reaction R10305. No gene is listed for this step.
(6) L-Cystathionine <=> L-Cysteine. Reaction R01001 (B0X70_03145), as in step 2 of reaction sequence 67.

Reaction sequence 78 (genes listed for only part of it)
(1) AMP <=> IMP. Reaction R00181. No gene is listed for this step.
(2) IMP <=> Inosine. IMP + H2O <=> Inosine + Orthophosphate (R01126, EC 3.1.3.5). Catalysed by 5'-nucleotidase: B0X70_08130; 5'/3'-nucleotidase: B0X70_04085; 5'-nucleotidase / UDP-sugar diphosphatase: ushA (B0X70_19065).
(3) From the substrate of step 1: AMP <=> Adenosine. AMP + H2O <=> Adenosine + Orthophosphate (R00183, EC 3.1.3.5). Catalysed by 5'-nucleotidase: B0X70_08130; 5'/3'-nucleotidase: B0X70_04085; 5'-nucleotidase / UDP-sugar diphosphatase: ushA.
(4) Adenosine <=> Inosine. Adenosine + H2O <=> Inosine + Ammonia (R01560, EC 3.5.4.4). Catalysed by adenosine deaminase: B0X70_12150, B0X70_14125; purine-nucleoside/S-methyl-5'-thioadenosine phosphorylase / adenosine deaminase: B0X70_06445.
(5) Inosine <=> Hypoxanthine. Inosine + Orthophosphate <=> Hypoxanthine + alpha-D-Ribose 1-phosphate (R01863, EC 2.4.2.1). Catalysed by purine-nucleoside phosphorylase: B0X70_03140; purine-nucleoside/S-methyl-5'-thioadenosine phosphorylase / adenosine deaminase: B0X70_06445.
(6) Hypoxanthine <=> Xanthine. Reaction R01768 or R01769. No gene is listed for this step.
(7) Xanthine <=> Urate. Reaction R02103 or R02107. No gene is listed for this step.

Reaction sequence 79 (genes listed for only part of it)
(1) UDP-N-acetyl-alpha-D-glucosamine <=> UDP-N-acetyl-2-amino-2-deoxy-D-glucuronate. UDP-N-acetyl-alpha-D-glucosamine + 2 NAD+ + H2O <=> UDP-N-acetyl-2-amino-2-deoxy-D-glucuronate + 2 NADH + 2 H+ (R00421, EC 1.1.1.136). Catalysed by UDP-N-acetyl-D-glucosamine dehydrogenase: B0X70_24545.
(2) UDP-N-acetyl-2-amino-2-deoxy-D-glucuronate <=> UDP-2-acetamido-2-deoxy-alpha-D-ribo-hex-3-uluronate. Reaction R10140. No gene is listed for this step.
(3) UDP-2-acetamido-2-deoxy-alpha-D-ribo-hex-3-uluronate <=> UDP-2-acetamido-3-amino-2,3-dideoxy-alpha-D-glucuronate. UDP-2-acetamido-2-deoxy-alpha-D-ribo-hex-3-uluronate + L-Glutamate <=> UDP-2-acetamido-3-amino-2,3-dideoxy-alpha-D-glucuronate + 2-Oxoglutarate (R10141, EC 2.6.1.98). Catalysed by UDP-2-acetamido-2-deoxy-ribo-hexuluronate aminotransferase: B0X70_24560.
(4) UDP-2-acetamido-3-amino-2,3-dideoxy-alpha-D-glucuronate <=> UDP-2,3-diacetamido-2,3-dideoxy-alpha-D-glucuronate. Acetyl-CoA + UDP-2-acetamido-3-amino-2,3-dideoxy-alpha-D-glucuronate <=> CoA + UDP-2,3-diacetamido-2,3-dideoxy-alpha-D-glucuronate (R10100, EC 2.3.1.201). Catalysed by UDP-2-acetamido-3-amino-2,3-dideoxy-glucuronate N-acetyltransferase: B0X70_24555.
(5) UDP-2,3-diacetamido-2,3-dideoxy-alpha-D-glucuronate <=> UDP-2,3-diacetamido-2,3-dideoxy-alpha-D-mannuronate (R09600, EC 5.1.3.23). Catalysed by UDP-GlcNAc3NAcA epimerase: B0X70_24585.

Reaction sequence 80 (genes listed for only part of it)
(1) L-Glutamate <=> 4-Aminobutanoate. Reaction R00261. No gene is listed for this step.
(2) 4-Aminobutanoate <=> Succinate semialdehyde. 4-Aminobutanoate + 2-Oxoglutarate <=> Succinate semialdehyde + L-Glutamate (R01648, EC 2.6.1.19). Catalysed by 4-aminobutyrate aminotransferase: B0X70_12065.
(3) Succinate semialdehyde <=> Succinate. Succinate semialdehyde + NAD+ + H2O <=> Succinate + NADH + H+ (R00713, EC 1.2.1.16). Catalysed by succinate-semialdehyde dehydrogenase / glutarate-semialdehyde dehydrogenase: gabD (B0X70_05350). Alternatively: Succinate semialdehyde + NADP+ + H2O <=> Succinate + NADPH + H+ (R00714, EC 1.2.1.16, 1.2.1.79). Catalysed by succinate-semialdehyde dehydrogenase / glutarate-semialdehyde dehydrogenase: gabD.

Reaction sequence 81 (genes listed for only part of it)
(1) Tetrahydrofolate <=> 5,10-Methylenetetrahydrofolate. 5,10-Methylenetetrahydrofolate + Glycine + H2O <=> Tetrahydrofolate + L-Serine (R00945, EC 2.1.2.1). Catalysed by glycine hydroxymethyltransferase: B0X70_16960, glyA (B0X70_21310).
(2) 5,10-Methylenetetrahydrofolate <=> 5,10-Methenyltetrahydrofolate. 5,10-Methylenetetrahydrofolate + NADP+ <=> 5,10-Methenyltetrahydrofolate + NADPH (R01220, EC 1.5.1.5). Catalysed by methylenetetrahydrofolate dehydrogenase (NADP+) / methenyltetrahydrofolate cyclohydrolase: B0X70_02755.
(3) 5,10-Methenyltetrahydrofolate <=> 10-Formyltetrahydrofolate. 5,10-Methenyltetrahydrofolate + H2O <=> 10-Formyltetrahydrofolate + H+ (R01655, EC 3.5.4.9). Catalysed by methylenetetrahydrofolate dehydrogenase (NADP+) / methenyltetrahydrofolate cyclohydrolase: B0X70_02755.
(4) 10-Formyltetrahydrofolate <=> Tetrahydrofolate. Reaction R00943. No gene is listed for this step.

Reaction sequence 82 (genes listed for only part of it)
(1) Pyruvate <=> (R)-2-Methylmalate. Reaction R07399. No gene is listed for this step.
(2) (R)-2-Methylmalate <=> 2-Methylmaleate. (R)-2-Methylmalate <=> 2-Methylmaleate + H2O (R03896, EC 4.2.1.35). Catalysed by 3-isopropylmalate/(R)-2-methylmalate dehydratase large subunit: B0X70_18515; 3-isopropylmalate/(R)-2-methylmalate dehydratase small subunit: B0X70_18520.
(3) 2-Methylmaleate <=> D-erythro-3-Methylmalate. 2-Methylmaleate + H2O <=> D-erythro-3-Methylmalate (R03898, EC 4.2.1.35). Catalysed by 3-isopropylmalate/(R)-2-methylmalate dehydratase large subunit: B0X70_18515; 3-isopropylmalate/(R)-2-methylmalate dehydratase small subunit: B0X70_18520.
(4) D-erythro-3-Methylmalate <=> 2-Oxobutanoate. 2-Oxobutanoate + CO2 + NADH + H+ <=> D-erythro-3-Methylmalate + NAD+ (R00994, EC 1.1.1.85). Catalysed by 3-isopropylmalate dehydrogenase: B0X70_18510.

Reaction sequence 83 (genes listed for only part of it)
(1) 5-(2-Hydroxyethyl)-4-methylthiazole <=> 4-Methyl-5-(2-phosphooxyethyl)thiazole. Reaction R04448. No gene is listed for this step.
(2) New starting compound: 4-Amino-5-hydroxymethyl-2-methylpyrimidine <=> 4-Amino-2-methyl-5-(phosphooxymethyl)pyrimidine. ATP + 4-Amino-5-hydroxymethyl-2-methylpyrimidine <=> ADP + 4-Amino-2-methyl-5-(phosphooxymethyl)pyrimidine (R03471, EC 2.7.1.49). Catalysed by hydroxymethylpyrimidine/phosphomethylpyrimidine kinase: B0X70_14185.
(3) 4-Amino-2-methyl-5-(phosphooxymethyl)pyrimidine <=> 4-Amino-5-hydroxymethyl-2-methylpyrimidine diphosphate. Reaction R04509 (B0X70_14185), as in step 7 of reaction sequence 19.
(4) 4-Amino-5-hydroxymethyl-2-methylpyrimidine diphosphate + 4-Methyl-5-(2-phosphooxyethyl)thiazole <=> Thiamin monophosphate. 4-Amino-5-hydroxymethyl-2-methylpyrimidine diphosphate + 4-Methyl-5-(2-phosphooxyethyl)thiazole <=> Diphosphate + Thiamin monophosphate (R03223, EC 2.5.1.3). Catalysed by thiamine-phosphate pyrophosphorylase: B0X70_02305.

Reaction sequence 84 (genes listed for only part of it)
(1) GMP <=> Guanosine. GMP + H2O <=> Guanosine + Orthophosphate (R01227, EC 3.1.3.5). Catalysed by 5'-nucleotidase: B0X70_08130; 5'/3'-nucleotidase: B0X70_04085; 5'-nucleotidase / UDP-sugar diphosphatase: ushA.
(2) Guanosine <=> Guanine. Guanosine + Orthophosphate <=> Guanine + alpha-D-Ribose 1-phosphate (R02147, EC 2.4.2.1). Catalysed by purine-nucleoside phosphorylase: B0X70_03140; purine-nucleoside/S-methyl-5'-thioadenosine phosphorylase / adenosine deaminase: B0X70_06445.
(3) Guanine <=> Xanthine. Reaction R01676. No gene is listed for this step.
(4) Xanthine <=> Urate. Reaction R02103 or R02107. No gene is listed for this step.

Reaction sequence 85 (genes listed for only part of it)
(1) Sedoheptulose 7-phosphate <=> D-glycero-alpha-D-manno-Heptose 7-phosphate (R09769, EC 5.3.1.28). Catalysed by D-sedoheptulose 7-phosphate isomerase: B0X70_06025.
(2) D-glycero-alpha-D-manno-Heptose 7-phosphate <=> D-glycero-alpha-D-manno-Heptose 1,7-bisphosphate. Reaction R09770. No gene is listed for this step.
(3) D-glycero-alpha-D-manno-Heptose 1,7-bisphosphate <=> D-glycero-alpha-D-manno-Heptose 1-phosphate. D-glycero-alpha-D-manno-Heptose 1,7-bisphosphate + H2O <=> D-glycero-alpha-D-manno-Heptose 1-phosphate + Orthophosphate (R09771, EC 3.1.3.83). Catalysed by D-glycero-D-manno-heptose 1,7-bisphosphate phosphatase: B0X70_03975.
(4) D-glycero-alpha-D-manno-Heptose 1-phosphate <=> GDP-D-glycero-alpha-D-manno-heptose. Reaction R09772. No gene is listed for this step.

Reaction sequence 86 (genes listed for only part of it)
(1) Lycopene <=> gamma-Carotene (R05341, EC 5.5.1.19). Catalysed by lycopene beta-cyclase: B0X70_02680.
(2) gamma-Carotene <=> beta-Carotene (R03824, EC 5.5.1.19). Catalysed by lycopene beta-cyclase: B0X70_02680.
(3) beta-Carotene => beta-Cryptoxanthin. Reaction R07558. No gene is listed for this step.
(4) beta-Cryptoxanthin => Zeaxanthin. Reaction R07559. No gene is listed for this step.

Further reactions
3-Hydroxypropionyl-CoA <=> Propenoyl-CoA. 3-Hydroxypropionyl-CoA <=> Propenoyl-CoA + H2O (R03045, EC 4.2.1.17). Catalysed by 3-hydroxyacyl-CoA dehydrogenase / enoyl-CoA hydratase / 3-hydroxybutyryl-CoA epimerase: B0X70_16545; 3-hydroxyacyl-CoA dehydrogenase / enoyl-CoA hydratase / 3-hydroxybutyryl-CoA epimerase / enoyl-CoA isomerase: B0X70_22310.
Propenoyl-CoA <=> Propanoyl-CoA. Propanoyl-CoA + NADP+ <=> Propenoyl-CoA + NADPH + H+ (R00919, EC 1.3.1.-). Catalysed by acrylyl-CoA reductase (NADPH): B0X70_20705.
Propanoyl-CoA <=> (S)-Methylmalonyl-CoA. ATP + Propanoyl-CoA + HCO3- <=> ADP + Orthophosphate + (S)-Methylmalonyl-CoA (R01859, EC 6.4.1.3). Catalysed by acetyl-CoA/propionyl-CoA/long-chain acyl-CoA carboxylase, biotin carboxylase, biotin carboxyl carrier protein: B0X70_02805.
7,9,12-Octaketide intermediate 1 <=> 7,9,12-Octaketide intermediate 2. 7,9,12-Octaketide intermediate 1 + NADPH + H+ <=> 7,9,12-Octaketide intermediate 2 + NADP+ (R09262, EC 1.1.1.-). Catalysed by ketoreductase: B0X70_21805.
18-Carbamoyl-3,5,7,9,11,13,15,17-octaoxooctadecanoyl-[acp] <=> C-9 Reduced nonaketamide. 18-Carbamoyl-3,5,7,9,11,13,15,17-octaoxooctadecanoyl-[acp] + NADPH + H+ <=> C-9 Reduced nonaketamide + NADP+ (R06642, EC 1.1.1.-). Catalysed by ketoreductase: B0X70_21805.
7,9,12-Decaketide intermediate 1 <=> 7,9,12-Decaketide intermediate 2. 7,9,12-Decaketide intermediate 1 + NADPH + H+ <=> 7,9,12-Decaketide intermediate 2 + NADP+ (R09263, EC 1.1.1.-). Catalysed by ketoreductase: B0X70_21805.
2-Hydroxymuconate <=> gamma-Oxalocrotonate (R03966, EC 5.3.2.6). Catalysed by 4-oxalocrotonate tautomerase: B0X70_01445.
2-Hydroxy-2,4-pentadienoate <=> 4-Hydroxy-2-oxopentanoate. 2-Hydroxy-2,4-pentadienoate + H2O <=> 4-Hydroxy-2-oxopentanoate (R02601, EC 4.2.1.80). Catalysed by 2-oxopent-4-enoate/cis-2-oxohex-4-enoate hydratase: B0X70_11350.
Acetaldehyde <=> Acetyl-CoA. Acetaldehyde + CoA + NAD+ <=> Acetyl-CoA + NADH + H+ (R00228, EC 1.2.1.10). Catalysed by acetaldehyde dehydrogenase / alcohol dehydrogenase: B0X70_12625.
2-Hydroxy-5-methyl-cis,cis-muconate <=> 2-Oxo-5-methyl-cis-muconate (R05389, EC 5.3.2.6). Catalysed by 4-oxalocrotonate tautomerase: B0X70_01445.

Name of this pathway: Metabolic pathways - Photorhabdus akhurstii
KEGG pathway pakh01100
